Terpenoid backbone biosynthesis - Streptococcus agalactiae ILRI112
KEGG pathway sagr00900
Organism: Streptococcus agalactiae ILRI112 (Prokaryotes > Bacteria > Bacilli > Streptococcus)
Genes are placed on KEGG's reference pathway by orthology. The organism may not use every step.
Class: Metabolism > Metabolism of terpenoids and polyketides

Terpenoids, also known as isoprenoids, are a large class of natural products consisting of isoprene (C5) units. There are two biosynthetic pathways, the mevalonate pathway and the non-mevalonate pathway or the MEP/DOXP pathway, for the terpenoid building blocks: isopentenyl diphosphate (IPP) and dimethylallyl diphosphate (DMAPP). The action of prenyltransferases then generates higher-order building blocks: geranyl diphosphate (GPP), farsenyl diphosphate (FPP), and geranylgeranyl diphosphate (GGPP), which are the precursors of monoterpenoids (C10), sesquiterpenoids (C15), and diterpenoids (C20), respectively. Condensation of these building blocks gives rise to the precursors of sterols (C30) and carotenoids (C40). The MEP/DOXP pathway is absent in higher animals and fungi, but in green plants the MEP/DOXP and mevalonate pathways co-exist in separate cellular compartments. The MEP/DOXP pathway, operating in the plastids, is responsible for the formation of essential oil monoterpenes and linalyl acetate, some sesquiterpenes, diterpenes, and carotenoids and phytol. The mevalonate pathway, operating in the cytosol, gives rise to triterpenes, sterols, and most sesquiterpenes.

## C10-C20 isoprenoid biosynthesis, bacteria (module M00364, complete in this genome)
Step 1: Dimethylallyl diphosphate + Isopentenyl diphosphate => Geranyl diphosphate. Dimethylallyl diphosphate + Isopentenyl diphosphate <=> Diphosphate + Geranyl diphosphate (R01658, EC 2.5.1.1). Catalysed by geranylgeranyl diphosphate synthase, type II: SAIL_6150.
Step 2: Geranyl diphosphate + Isopentenyl diphosphate => trans,trans-Farnesyl diphosphate. Geranyl diphosphate + Isopentenyl diphosphate <=> Diphosphate + trans,trans-Farnesyl diphosphate (R02003, EC 2.5.1.10). Catalysed by geranylgeranyl diphosphate synthase, type II: SAIL_6150.
Step 3: trans,trans-Farnesyl diphosphate + Isopentenyl diphosphate => Geranylgeranyl diphosphate. trans,trans-Farnesyl diphosphate + Isopentenyl diphosphate <=> Diphosphate + Geranylgeranyl diphosphate (R02061, EC 2.5.1.29). Catalysed by geranylgeranyl diphosphate synthase, type II: SAIL_6150.

## C5 isoprenoid biosynthesis, mevalonate pathway (module M00095, partly present)
Step 1: Acetyl-CoA <=> Acetoacetyl-CoA. 2 Acetyl-CoA <=> CoA + Acetoacetyl-CoA (R00238, EC 2.3.1.9). Catalysed by acetyl-CoA C-acetyltransferase: SAIL_5830.
Step 2: Acetoacetyl-CoA + Acetyl-CoA => (S)-3-Hydroxy-3-methylglutaryl-CoA. (S)-3-Hydroxy-3-methylglutaryl-CoA + CoA <=> Acetyl-CoA + H2O + Acetoacetyl-CoA (R01978, EC 2.3.3.10). Catalysed by hydroxymethylglutaryl-CoA synthase: SAIL_13610.
Step 3: (S)-3-Hydroxy-3-methylglutaryl-CoA => (R)-Mevalonate. Reaction R02082. No gene is listed for this step.
Step 4: (R)-Mevalonate => (R)-5-Phosphomevalonate. ATP + (R)-Mevalonate <=> ADP + (R)-5-Phosphomevalonate (R02245, EC 2.7.1.36). Catalysed by mevalonate kinase: SAIL_13720.
Step 5: (R)-5-Phosphomevalonate => (R)-5-Diphosphomevalonate. ATP + (R)-5-Phosphomevalonate <=> ADP + (R)-5-Diphosphomevalonate (R03245, EC 2.7.4.2). Catalysed by phosphomevalonate kinase: SAIL_13690.
Step 6: (R)-5-Diphosphomevalonate => Isopentenyl diphosphate. ATP + (R)-5-Diphosphomevalonate <=> ADP + Orthophosphate + Isopentenyl diphosphate + CO2 (R01121, EC 4.1.1.33). Catalysed by diphosphomevalonate decarboxylase: SAIL_13710.
Step 7: Isopentenyl diphosphate <=> Dimethylallyl diphosphate (R01123, EC 5.3.3.2). Catalysed by isopentenyl-diphosphate Delta-isomerase: SAIL_13680.

## Further reactions
  (S)-3-Hydroxy-3-methylglutaryl-CoA <=> (R)-Mevalonate. (R)-Mevalonate + CoA + 2 NAD+ <=> (S)-3-Hydroxy-3-methylglutaryl-CoA + 2 NADH + 2 H+ (R02081, EC 1.1.1.88). Catalysed by hydroxymethylglutaryl-CoA reductase: SAIL_13620.
  2-C-Methyl-D-erythritol 4-phosphate => 4-(Cytidine 5'-diphospho)-2-C-methyl-D-erythritol. 2-C-Methyl-D-erythritol 4-phosphate + CTP <=> 4-(Cytidine 5'-diphospho)-2-C-methyl-D-erythritol + Diphosphate (R05633, EC 2.7.7.60). Catalysed by 2-C-methyl-D-erythritol 4-phosphate cytidylyltransferase: SAIL_14750.
  4-(Cytidine 5'-diphospho)-2-C-methyl-D-erythritol => 2-Phospho-4-(cytidine 5'-diphospho)-2-C-methyl-D-erythritol. 4-(Cytidine 5'-diphospho)-2-C-methyl-D-erythritol + ATP <=> 2-Phospho-4-(cytidine 5'-diphospho)-2-C-methyl-D-erythritol + ADP (R05634, EC 2.7.1.148). Catalysed by 4-diphosphocytidyl-2-C-methyl-D-erythritol kinase: SAIL_2220.
  trans,trans-Farnesyl diphosphate => di-trans,poly-cis-Undecaprenyl diphosphate. trans,trans-Farnesyl diphosphate + 8 Isopentenyl diphosphate <=> di-trans,poly-cis-Undecaprenyl diphosphate + 8 Diphosphate (R06447, EC 2.5.1.31). Catalysed by undecaprenyl diphosphate synthase: SAIL_19330.

## Compounds on the reference map, across all species
Pyruvate; Acetyl-CoA; D-Glyceraldehyde 3-phosphate; Isopentenyl diphosphate; Dimethylallyl diphosphate; Acetoacetyl-CoA; Geranyl diphosphate; Geranylgeranyl diphosphate; (S)-3-Hydroxy-3-methylglutaryl-CoA; (R)-Mevalonate; trans,trans-Farnesyl diphosphate; (R)-5-Phosphomevalonate; (2E,6E)-Farnesol; (R)-5-Diphosphomevalonate; all-trans-Hexaprenyl diphosphate; cis-1,4-Polyisoprene; 2-trans,6-trans-Farnesal; all-trans-Nonaprenyl diphosphate; all-trans-Octaprenyl diphosphate; all-trans-Heptaprenyl diphosphate; all-trans-Pentaprenyl diphosphate; Protein C-terminal S-farnesyl-L-cysteine; di-trans,poly-cis-Undecaprenyl diphosphate; Protein C-terminal S-farnesyl-L-cysteine methyl ester; Phytyl diphosphate; ditrans,polycis-Polyprenyl diphosphate; Polyprenol; 2-C-Methyl-D-erythritol 4-phosphate; 4-(Cytidine 5'-diphospho)-2-C-methyl-D-erythritol; 2-Phospho-4-(cytidine 5'-diphospho)-2-C-methyl-D-erythritol; 1-Deoxy-D-xylulose 5-phosphate; 2-C-Methyl-D-erythritol 2,4-cyclodiphosphate; 1-Hydroxy-2-methyl-2-butenyl 4-diphosphate; Isoprene; 2-cis,6-trans-Farnesyl diphosphate; all-trans-Decaprenyl diphosphate; trans,octacis-Decaprenyl diphosphate; Farnesylcysteine; 2-cis,6-cis-Farnesyl diphosphate; tritrans,heptacis-Undecaprenyl diphosphate; trans,polycis-Polyprenyl diphosphate; S-Farnesyl protein; trans,trans-Farnesyl phosphate; Isopentenyl phosphate; (R)-Mevalonate 3-phosphate; (R)-Mevalonate 3,5-bisphosphate; trans-Anhydromevalonate 5-phosphate

## Modules complete in this genome
  C10-C20 isoprenoid biosynthesis, bacteria (M00364)

## Related pathways
  Glycolysis / Gluconeogenesis; Cysteine and methionine metabolism
